One subsystem of Model Exported from COBRA Toolbox (turnbaughlab/2022_Elenta_metabolicReconstructions), a genome-scale metabolic model of an organism or community that the file does not name: 23 reactions and 42 genes.

- ethanol + Nicotinamide adenine dinucleotide <=> acetaldehyde + proton + Nicotinamide adenine dinucleotide - reduced in the cytoplasm. alcohol dehydrogenase (ethanol) (EC 1.1.1.1, 1.1.1.71), encoded by Eggerthella_lenta_ATCC25559.CDS.1934 or Eggerthella_lenta_ATCC25559.CDS.1934_CDS or Eggerthella_lenta_ATCC25559.CDS.1934 or Eggerthella_lenta_ATCC25559.CDS.1934_CDS.
- acetaldehyde + Water + Nicotinamide adenine dinucleotide => acetate + 2 proton + Nicotinamide adenine dinucleotide - reduced in the cytoplasm. Aldehyde Dehydrogenase (Acetaldehyde, NAD) (EC 1.2.1.3, 1.2.1.5), encoded by Eggerthella_lenta_ATCC25559.CDS.1935 or Eggerthella_lenta_ATCC25559.CDS.1935_CDS.
- acetate + ATP + Coenzyme A => Acetyl-CoA + AMP + Diphosphate in the cytoplasm. Acetyl Coenzyme A Synthetase (EC 6.2.1.1), encoded by Eggerthella_lenta_ATCC25559.CDS.2754_CDS or Eggerthella_lenta_ATCC25559.CDS.96 or Eggerthella_lenta_ATCC25559.CDS.96_CDS or Eggerthella_lenta_ATCC25559.CDS.2754.
- D-Glycerate 2-phosphate <=> Water + Phosphoenolpyruvate in the cytoplasm. Enolase (EC 4.2.1.11), encoded by Eggerthella_lenta_ATCC25559.CDS.2191 or Eggerthella_lenta_ATCC25559.CDS.2191_CDS.
- ADP + proton + Phosphoenolpyruvate => ATP + pyruvate in the cytoplasm. Pyruvate Kinase (EC 2.7.1.40), encoded by Eggerthella_lenta_ATCC25559.CDS.2631_CDS or Eggerthella_lenta_ATCC25559.CDS.2631.
- L-lactate + Nicotinamide adenine dinucleotide <=> proton + Nicotinamide adenine dinucleotide - reduced + pyruvate in the cytoplasm. L-Lactate Dehydrogenase (EC 1.1.1.27), encoded by Eggerthella_lenta_ATCC25559.CDS.2968 or Eggerthella_lenta_ATCC25559.CDS.2968_CDS or Eggerthella_lenta_ATCC25559.CDS.2968_CDS or Eggerthella_lenta_ATCC25559.CDS.2968.
- ATP + hydrogenphosphate + pyruvate => AMP + proton + Phosphoenolpyruvate + Diphosphate in the cytoplasm. Pyruvate,phosphate dikinase. (EC 2.7.9.1), encoded by Eggerthella_lenta_ATCC25559.CDS.433_CDS or Eggerthella_lenta_ATCC25559.CDS.433.
- ATP + D-Fructose 1-phosphate => ADP + D-Fructose 1,6-bisphosphate + proton in the cytoplasm. fructose-1-phosphate kinase (EC 2.7.1.56), encoded by Eggerthella_lenta_ATCC25559.CDS.1579_CDS or Eggerthella_lenta_ATCC25559.CDS.1579.
- D-Fructose 1,6-bisphosphate <=> Dihydroxyacetone phosphate + Glyceraldehyde 3-phosphate in the cytoplasm. Fructose-Bisphosphate Aldolase (EC 4.1.2.13), encoded by Eggerthella_lenta_ATCC25559.CDS.1543 or Eggerthella_lenta_ATCC25559.CDS.1543_CDS or Eggerthella_lenta_ATCC25559.CDS.1215 or Eggerthella_lenta_ATCC25559.CDS.1215_CDS.
- Dihydroxyacetone phosphate <=> Glyceraldehyde 3-phosphate in the cytoplasm. Triose-Phosphate Isomerase (EC 5.3.1.1), encoded by Eggerthella_lenta_ATCC25559.CDS.24 or Eggerthella_lenta_ATCC25559.CDS.24_CDS.
- Glyceraldehyde 3-phosphate + Nicotinamide adenine dinucleotide + hydrogenphosphate <=> 3-Phospho-D-glyceroyl phosphate + proton + Nicotinamide adenine dinucleotide - reduced in the cytoplasm. Glyceraldehyde-3-Phosphate Dehydrogenase (EC 1.2.1.12, 1.2.1.59), encoded by Eggerthella_lenta_ATCC25559.CDS.22_CDS or Eggerthella_lenta_ATCC25559.CDS.22.
- 3-Phospho-D-glyceroyl phosphate + Water => 3-Phospho-D-glycerate + proton + hydrogenphosphate in the cytoplasm. Acylphosphatase (EC 3.6.1.7), encoded by Eggerthella_lenta_ATCC25559.CDS.3265_CDS or Eggerthella_lenta_ATCC25559.CDS.3265.
- 3-Phospho-D-glycerate + ATP <=> 3-Phospho-D-glyceroyl phosphate + ADP in the cytoplasm. Phosphoglycerate Kinase (EC 2.7.2.3), encoded by Eggerthella_lenta_ATCC25559.CDS.23 or Eggerthella_lenta_ATCC25559.CDS.23_CDS.
- D-Glycerate 2-phosphate <=> 3-Phospho-D-glycerate in the cytoplasm. Phosphoglycerate Mutase (EC 5.4.2.1, 5.4.2.11, 5.4.2.12), encoded by Eggerthella_lenta_ATCC25559.CDS.25 or Eggerthella_lenta_ATCC25559.CDS.25_CDS.
- D-Fructose 1,6-bisphosphate + Water => D-Fructose 6-phosphate + hydrogenphosphate in the cytoplasm. Fructose-Bisphosphatase (EC 3.1.3.11), encoded by Eggerthella_lenta_ATCC25559.CDS.524 or Eggerthella_lenta_ATCC25559.CDS.524_CDS or Eggerthella_lenta_ATCC25559.CDS.389_CDS or Eggerthella_lenta_ATCC25559.CDS.389.
- beta-D-glucose 6-phosphate <=> D-Fructose 6-phosphate in the cytoplasm. beta-D-Glucose 6-phosphate ketol-isomerase (EC 5.3.1.9), encoded by Eggerthella_lenta_ATCC25559.CDS.3266_CDS or Eggerthella_lenta_ATCC25559.CDS.3266.
- D-Glucose 6-phosphate <=> D-Fructose 6-phosphate in the cytoplasm. Glucose-6-Phosphate Isomerase (EC 5.3.1.9), encoded by Eggerthella_lenta_ATCC25559.CDS.3266 or Eggerthella_lenta_ATCC25559.CDS.3266_CDS.
- dihydrolipoamide + Nicotinamide adenine dinucleotide => proton + lipoamide + Nicotinamide adenine dinucleotide - reduced in the cytoplasm. pyruvate dehydrogenase (dihydrolipoamide dehydrogenase), encoded by Eggerthella_lenta_ATCC25559.CDS.1845 or Eggerthella_lenta_ATCC25559.CDS.1845_CDS.
- GTP + Oxaloacetate => carbon dioxide + GDP + Phosphoenolpyruvate in the cytoplasm. Phosphoenolpyruvate Carboxykinase (GTP), encoded by Eggerthella_lenta_ATCC25559.CDS.255 or Eggerthella_lenta_ATCC25559.CDS.255_CDS.
- ATP + D-Tagatose 6-phosphate => ADP + proton + D-Tagatose 1,6-biphosphate in the cytoplasm. Phosphofructokinase (EC 2.7.1.11, 2.7.1.144, 2.7.1.56), encoded by Eggerthella_lenta_ATCC25559.CDS.1579_CDS or Eggerthella_lenta_ATCC25559.CDS.1579.
- D-Glucose 1-phosphate <=> D-Glucose 6-phosphate in the cytoplasm. Phosphoglucomutase (EC 5.4.2.2, 5.4.2.5, 5.4.2.8), no gene assigned.
- D-Glucose 6-phosphate <=> beta-D-glucose 6-phosphate in the cytoplasm. alpha-D-Glucose 6-phosphate ketol-isomerase (EC 5.1.3.15, 5.3.1.9), encoded by Eggerthella_lenta_ATCC25559.CDS.3266 or Eggerthella_lenta_ATCC25559.CDS.3266_CDS.
- D-Glyceraldehyde + Water + Nicotinamide adenine dinucleotide <=> D-glycerate + 2 proton + Nicotinamide adenine dinucleotide - reduced in the cytoplasm. D-Glyceraldehyde:NAD+ Oxidoreductase Ec:1.2.1.3, encoded by Eggerthella_lenta_ATCC25559.CDS.1935 or Eggerthella_lenta_ATCC25559.CDS.1935_CDS.

Genes: Eggerthella_lenta_ATCC25559.CDS.2754_CDS, Eggerthella_lenta_ATCC25559.CDS.96, Eggerthella_lenta_ATCC25559.CDS.96_CDS, Eggerthella_lenta_ATCC25559.CDS.2754, Eggerthella_lenta_ATCC25559.CDS.3265_CDS, Eggerthella_lenta_ATCC25559.CDS.3265, Eggerthella_lenta_ATCC25559.CDS.1934, Eggerthella_lenta_ATCC25559.CDS.1934_CDS, Eggerthella_lenta_ATCC25559.CDS.1935, Eggerthella_lenta_ATCC25559.CDS.1935_CDS, Eggerthella_lenta_ATCC25559.CDS.2191, Eggerthella_lenta_ATCC25559.CDS.2191_CDS, Eggerthella_lenta_ATCC25559.CDS.1543, Eggerthella_lenta_ATCC25559.CDS.1543_CDS, Eggerthella_lenta_ATCC25559.CDS.1215, Eggerthella_lenta_ATCC25559.CDS.1215_CDS, Eggerthella_lenta_ATCC25559.CDS.524, Eggerthella_lenta_ATCC25559.CDS.524_CDS, Eggerthella_lenta_ATCC25559.CDS.389_CDS, Eggerthella_lenta_ATCC25559.CDS.389, Eggerthella_lenta_ATCC25559.CDS.1579_CDS, Eggerthella_lenta_ATCC25559.CDS.1579, Eggerthella_lenta_ATCC25559.CDS.3266, Eggerthella_lenta_ATCC25559.CDS.3266_CDS, Eggerthella_lenta_ATCC25559.CDS.22_CDS, Eggerthella_lenta_ATCC25559.CDS.22, Eggerthella_lenta_ATCC25559.CDS.2968, Eggerthella_lenta_ATCC25559.CDS.2968_CDS, Eggerthella_lenta_ATCC25559.CDS.1845, Eggerthella_lenta_ATCC25559.CDS.1845_CDS, Eggerthella_lenta_ATCC25559.CDS.255, Eggerthella_lenta_ATCC25559.CDS.255_CDS, Eggerthella_lenta_ATCC25559.CDS.23, Eggerthella_lenta_ATCC25559.CDS.23_CDS, Eggerthella_lenta_ATCC25559.CDS.25, Eggerthella_lenta_ATCC25559.CDS.25_CDS, Eggerthella_lenta_ATCC25559.CDS.433_CDS, Eggerthella_lenta_ATCC25559.CDS.433, Eggerthella_lenta_ATCC25559.CDS.2631_CDS, Eggerthella_lenta_ATCC25559.CDS.2631, Eggerthella_lenta_ATCC25559.CDS.24, Eggerthella_lenta_ATCC25559.CDS.24_CDS

Subsystem: Glycolysis/gluconeogenesis